Central Metabolism in an organism or community that the file does not name
Subsystem of SRR9220244.asm1 (Gibbons-Lab/2021_microbiome_course_data), a genome-scale metabolic model of an organism or community that the file does not name. It holds 7 reactions and 12 genes.
The model file names no subsystems; reactions are grouped by the subsystem or pathway that their identifiers have in BiGG, VMH, KEGG or MetaCyc, so a group may be only a fragment of its pathway.

- 3-Hydroxypropanal + H+ + NADH <=> 1,3-Propanediol + NAD+ in the cytosol. 1,3-propanediol dehydrogenase (EC 1.1.1.202), encoded by k141_238_11. Rhea 23188, 23189; KEGG R03119; MetaNetX MNXR94691.
- FAD + Glycerol 3-phosphate <=> Dihydroxyacetone phosphate + FADH2 in the cytosol. Glycerol-3-phosphate dehydrogenase (FAD) (EC 1.1.5.3, 1.1.99.5), encoded by k141_182_83. Rhea 31283, 31284; KEGG R00848; MetaNetX MNXR99875.
- Butanoyl-CoA <=> Isobutyryl-CoA in the cytosol. Isobutyryl-CoA mutase (EC 5.4.99.13), encoded by k141_108_7. Rhea 13141, 13142; KEGG R01181; MetaNetX MNXR100777.
- Myo-Inositol + NAD+ => 2-Inosose + H+ + NADH in the cytosol. Inositol 2-dehydrogenase (EC 1.1.1.18), encoded by k141_243_73. Rhea 16949, 16950; KEGG R01183; MetaNetX MNXR100842.
- Acetoacetate + Succinyl-CoA <=> Acetoacetyl-CoA + Succinate in the cytosol. 3-oxoacid CoA-transferase (Succinyl-CoA: acetoacetate) (EC 2.8.3.5), encoded by k141_108_4 or (k141_130_31 and k141_130_32). Rhea 25480, 25481; KEGG R00410; MetaNetX MNXR102148.
- 2 H+ [periplasm] + Menaquinone 8 [cytosol] + Succinate [cytosol] => Fumarate [cytosol] + 2 H+ [cytosol] + Menaquinol 8 [cytosol]. Fumarate reductase / succinate dehydrogenase (irreversible) (periplasmic, membrane potential dissipating), encoded by k141_197_162. MetaNetX MNXR99638.
- ATP + Phosphate + Pyruvate => AMP + H+ + Phosphoenolpyruvate + Diphosphate in the cytosol. Pyruvate,phosphate dikinase. (EC 2.7.9.1), encoded by k141_141_8 or k141_257_45 or k141_258_14 or k141_90_11. Rhea 10756, 10757; KEGG R00206; MetaNetX MNXR103107.

Genes: k141_238_11, k141_197_162, k141_182_83, k141_108_7, k141_243_73, k141_108_4, k141_130_31, k141_130_32, k141_141_8, k141_257_45, k141_258_14, k141_90_11